One subsystem of AGORA2 Bacillus cereus VD022, a genome-scale metabolic model of Bacillus cereus VD022, version 2.01: 12 reactions and 10 genes.

- ATP + Cobinamide + H+ ⇌ Adenosyl cobinamide + triphosphate(5-) in the cytosol. Cobinamide adenyltransferase (EC 2.5.1.17), no gene assigned.
- Adenosyl cobinamide + ATP → Adenosyl cobinamide phosphate + ADP + H+ in the cytosol. Adenosyl cobinamide kinase (EC 2.7.1.156), no gene assigned.
- Adenosyl cobinamide phosphate + GTP + H+ → Adenosine-GDP-cobinamide + Diphosphate in the cytosol. Adenosyl cobinamide phosphate guanyltransferase (EC 2.7.1.156), no gene assigned.
- Adenosine-GDP-cobinamide + N1-(alpha-D-ribosyl)-5,6-dimethylbenzimidazole → Adenosylcobalamin + GMP + H+ in the cytosol. Adenosylcobalamin 5-phosphate synthase (EC 3.1.3.73), no gene assigned.
- S-Adenosyl-L-methionine + cobalt-precorrin 5 + H2O → Acetaldehyde + S-Adenosyl-L-homocysteine + cobalt-precorrin 6 + H+ in the cytosol. precorrin-5 C1-methyltransferase (EC 2.1.1.-), encoded by WP_000444387.1 or IC1_RS16105.
- S-Adenosyl-L-methionine + Precorrin 1 ⇌ S-Adenosyl-L-homocysteine + dihydrosirohydrochlorin in the cytosol. S adenosyl L methionine precorrin 1 C methyltransferase, encoded by IC1_RS17160 or IC1_RS20595.
- S-Adenosyl-L-methionine + Uroporphyrinogen III ⇌ S-Adenosyl-L-homocysteine + H+ + Precorrin 1 in the cytosol. S adenosyl L methionine uroporphyrinogen III C methyltransferase, encoded by IC1_RS17160 or IC1_RS20595.
- dihydrosirohydrochlorin + NAD+ → H+ + NADH + sirohydrochlorin in the cytosol. sirohydrochlorin dehydrogenase (NAD) (EC 1.3.1.76, 2.1.1.107), encoded by 718223.3.3528_2.peg or 718223.3.3530_1.peg or 718223.3.4234_1.peg or 718223.3.4236_2.peg.
- Fe2+ + sirohydrochlorin → 3 H+ + Siroheme in the cytosol. sirohydrochlorin ferrochelatase (EC 2.1.1.107, 1.3.1.76, 4.99.1.4), no gene assigned.
- 2 S-Adenosyl-L-methionine + Coproporphyrinogen III → 2 CO2 + 2 5-Deoxyadenosine + 2 L-methionine + Protoporphyrinogen IX in the cytosol. Oxygen Independent coproporphyrinogen-III oxidase (EC 1.3.99.22), encoded by IC1_RS14635.
- ATP + Cob(I)yrinate a,c diamide + H+ → Adenosyl cobyrinate diamide + triphosphate(5-) in the cytosol. cob(I)yrinic acid a,c-diamide adenosyltransferase (EC 2.5.1.17), encoded by 718223.3.3579_30.peg.
- N1-(5-Phospho-alpha-D-ribosyl)-5,6-dimethylbenzimidazole + H2O → phosphate + N1-(alpha-D-ribosyl)-5,6-dimethylbenzimidazole in the cytosol. alpha-ribazole 5-phosphate phosphatase (EC 3.1.3.-), no gene assigned.

Genes: WP_000444387.1, IC1_RS16105, IC1_RS14635, 718223.3.3579_30.peg, IC1_RS17160, IC1_RS20595, 718223.3.3528_2.peg, 718223.3.3530_1.peg, 718223.3.4234_1.peg, 718223.3.4236_2.peg

Subsystem: Vitamin B12 metabolism